Organism: Rattus norvegicus
Category: Metabolic

Description
A triglyceride (TG, triacylglycerol, TAG, or triacylglyceride) is an ester derived from glycerol and three fatty acids. Triglycerides are the main constituents of body fat in humans and other animals, as well as vegetable fat. They are also present in the blood to enable the bidirectional transference of adipose fat and blood glucose from the liver, and are a major component of human skin oils (Wikipedia). De novo biosynthesis of triglycerides is also known as the phosphatidic acid pathway, and it is mainly associated with the liver and adipose tissue. All membrane-localized enzymes are coloured dark green in the image. First, dihydroxyacetone phosphate (or glycerone phosphate) from glycolysis is used by the cytosolic enzyme glycerol-3-phosphate dehydrogenase [NAD(+)] to synthesize sn-glycerol 3-phosphate. Second, the mitochondrial outer membrane enzyme glycerol-3-phosphate acyltransferase esterifies an acyl-group to the sn-1 position of sn-glycerol 3-phosphate to form 1-acyl-sn-glycerol 3-phosphate (lysophosphatidic acid or LPA). The next three steps are localized to the endoplasmic reticulum membrane. The enzyme 1-acyl-sn-glycerol-3-phosphate acyltransferase converts LPA into phosphatidic acid (1,2-diacyl-sn-glycerol 3-phosphate) by esterifying an acyl-group to the sn-2 position of the glycerol backbone. Next, magnesium-dependent phosphatidate phosphatase catalyzes the conversion of phosphatidic acid into diacylglycerol. Last, the enzyme diacylglycerol O-acyltransferase synthesizes triacylglycerol from diacylglycerol and a fatty acyl-CoA.

Proteins
Glycerol-3-phosphate dehydrogenase [NAD(+)] (Gpd1l, D3ZAP9); Glycerol-3-phosphate acyltransferase 2, mitochondrial (Gpat2, D3ZI76); 1-acylglycerol-3-phosphate O-acyltransferase 1; Lipin 2; Diacylglycerol O-acyltransferase 1 (Dgat1, Q9ERM3)

Metabolites
Anteisoheneicosanoyl-CoA; Coenzyme A; DG(a-21:0/i-13:0/0:0); Dihydroxyacetone phosphate; Glycerol 3-phosphate; Hydrogen Ion; Isoheneicosanoyl-CoA; Isotridecanoyl-CoA; LPA(a-21:0/0:0); NAD; NADH; PA(a-21:0/i-13:0); Phosphate; TG(a-21:0/i-13:0/i-21:0); Water

Reactions and transport
1. NADH + Dihydroxyacetone phosphate + Hydrogen Ion => NAD + Glycerol 3-phosphate; enzyme: Glycerol-3-phosphate dehydrogenase [NAD(+)], cytoplasmic (Gpd1l)
2. Anteisoheneicosanoyl-CoA + Glycerol 3-phosphate => Coenzyme A + LPA(a-21:0/0:0); enzyme: Glycerol-3-phosphate acyltransferase 2, mitochondrial (Gpat2)
3. Transport: LPA(a-21:0/0:0) [Mitochondrial Outer Membrane] => LPA(a-21:0/0:0) [Endoplasmic Reticulum Membrane]
4. Isotridecanoyl-CoA + LPA(a-21:0/0:0) => Coenzyme A + PA(a-21:0/i-13:0); enzyme: 1-acylglycerol-3-phosphate O-acyltransferase 1
5. Water + PA(a-21:0/i-13:0) => DG(a-21:0/i-13:0/0:0) + Phosphate; enzyme: Lipin 2
6. DG(a-21:0/i-13:0/0:0) + Isoheneicosanoyl-CoA => Coenzyme A + TG(a-21:0/i-13:0/i-21:0); enzyme: Diacylglycerol O-acyltransferase (Dgat1)

Linked pathways
Glycolysis via Dihydroxyacetone phosphate

Pathway: De Novo Triacylglycerol Biosynthesis TG(a-21:0/i-13:0/i-21:0) (SMP0106901, PW107942)